One subsystem of MCF7_Zielinski_2017_core_trimmed (MathCancer/PhysiCell), a genome-scale metabolic model of Homo sapiens: 12 reactions and 41 genes.
The model file names no subsystems; reactions are grouped by the subsystem or pathway that their identifiers have in BiGG, VMH, KEGG or MetaCyc, so a group may be only a fragment of its pathway.

- D-Glycerate 2-phosphate ⇌ H2O + Phosphoenolpyruvate in the cytosol. enolase (EC 4.2.1.11), encoded by ENO3 or ENO3 or 26237 or ENO1 or ENO2.
- ADP + H+ + Phosphoenolpyruvate → ATP + Pyruvate in the cytosol. pyruvate kinase (EC 2.7.1.40), encoded by PKLR or PKLR or PKM or PKM or PKM or TMEM54.
- H+ + Nicotinamide adenine dinucleotide - reduced + Pyruvate → L-Lactate + Nicotinamide adenine dinucleotide in the cytosol. L-lactate dehydrogenase (EC 1.1.1.27), encoded by LDHA or LDHB or LDHC or LDHC or LDHAL6B or LDHAL6A or UEVLD or (LDHA and LDHB).
- ATP + D-Glucose → ADP + D-Glucose 6-phosphate + H+ in the cytosol. hexokinase (D-glucose:ATP) (EC 2.7.1.1, 2.7.1.2), encoded by GCK or GCK or GCK or HK1 or HK1 or HK1 or HK1 or HK1 or HK2 or HK3 or HKDC1.
- D-Glucose 6-phosphate → D-Fructose 6-phosphate in the cytosol. glucose-6-phosphate isomerase (EC 5.3.1.9), encoded by GPI.
- ATP + D-Fructose 6-phosphate → ADP + D-Fructose 1,6-bisphosphate + H+ in the cytosol. phosphofructokinase (EC 2.7.1.11), encoded by PFKL or PFKM or PFKL or (PFKL and PFKM) or (PFKL and PFKM) or PFKP or (PFKL and PFKP) or (PFKL and PFKP) or (PFKM and PFKP).
- D-Fructose 1,6-bisphosphate ⇌ Dihydroxyacetone phosphate + Glyceraldehyde 3-phosphate in the cytosol. fructose-bisphosphate aldolase (EC 4.1.2.13), encoded by ALDOA or ALDOC or ALDOA or ALDOA or ALDOB.
- Dihydroxyacetone phosphate ⇌ Glyceraldehyde 3-phosphate in the cytosol. triose-phosphate isomerase (EC 5.3.1.1), encoded by TPI1 or TPI1P2.
- Glyceraldehyde 3-phosphate + Nicotinamide adenine dinucleotide + Phosphate → 3-Phospho-D-glyceroyl phosphate + H+ + Nicotinamide adenine dinucleotide - reduced in the cytosol. glyceraldehyde-3-phosphate dehydrogenase (EC 1.2.1.12, 1.2.1.59), encoded by GAPDH or GAPDHS.
- 3-Phospho-D-glycerate + ATP ⇌ 3-Phospho-D-glyceroyl phosphate + ADP in the cytosol. phosphoglycerate kinase (EC 2.7.2.3), encoded by PGK1 or PGK2 or MIA3.
- Coenzyme A + Nicotinamide adenine dinucleotide + Pyruvate → Acetyl-CoA + CO2 + Nicotinamide adenine dinucleotide - reduced in the mitochondrion. pyruvate dehydrogenase (EC 1.2.1, 1.2.1.51, 1.2.4.1), encoded by (DLAT and DLD and PDHX and PDHA2 and PDHB) or (DLAT and DLD and PDHX and PDHA1 and PDHB).
- D-Glycerate 2-phosphate ⇌ 3-Phospho-D-glycerate in the cytosol. phosphoglycerate mutase (EC 5.4.2.1, 5.4.2.11, 5.4.2.12), encoded by PGAM1 or PGAM2 or PGAM2 or BPGM or BPGM.

Genes: ENO3, 26237, ENO1, ENO2, ALDOA, ALDOC, ALDOB, GAPDH, GAPDHS, GCK, HK1, HK2, HK3, HKDC1, LDHA, LDHB, LDHC, LDHAL6B, LDHAL6A, UEVLD, DLAT, DLD, PDHX, PDHA2, PDHB, PDHA1, PFKL, PFKM, PFKP, GPI, PGK1, PGK2, MIA3, PGAM1, PGAM2, BPGM, PKLR, PKM, TMEM54, TPI1, TPI1P2

Subsystem: Glycolysis / Gluconeogenesis